One subsystem of 28131.7 (emmamglass/PATHGENN), a genome-scale metabolic model of Prevotella intermedia: 5 reactions and 9 genes.
The model file names no subsystems; reactions are grouped by the subsystem or pathway that their identifiers have in BiGG, VMH, KEGG or MetaCyc, so a group may be only a fragment of its pathway.
Identifiers like poc:NCTC13071_01117 are KEGG genes, often of other species, which seem to stand in for this genome's matching genes.

1. beta-D-Glucose 1-phosphate 1,6-phosphomutase, EC 5.4.2.6
   beta-D-Glucose 1-phosphate <-> beta-D-Glucose 6-phosphate  (cytosol)
   Genes: poc:NCTC13071_01117 or pit:PIN17_A1113

2. 1,4-alpha-D-Glucan:orthophosphate alpha-D-glucosyltransferase, EC 2.4.1.1
   Glucose-1-phosphate + Amylose <-> Starch + Phosphate  (cytosol)
   Genes: pit:PIN17_A0140 or pit:PIN17_A0355 or ttz:FHG85_03040 or pit:PIN17_A0138

3. Udp-Glucuronate Decarboxylase, EC 4.1.1.35
   UDPglucuronate + H+ -> UDP-xylose + CO2  (cytosol)
   Genes: pit:PIN17_A0152

4. Hexokinase, EC 2.7.1.1, 2.7.1.4
   FRUCTOSE + ATP <-> ADP + H+ + 6-O-phosphonato-beta-D-fructofuranose  (cytosol)
   Genes: pit:PIN17_A0136

5. Ctp:Alpha-D-Glucose-1-Phosphate Cytidylyltransferase, EC 2.7.7.33
   CTP + Glucose-1-phosphate <-> CDP-glucose + PPi  (cytosol)
   Genes: riv:Riv7116_4248

Subsystem: Starch and sucrose metabolism